One subsystem of 31800 (SBRG/Pseudomonas_putida_GEMs), a genome-scale metabolic model of an organism or community that the file does not name: 9 reactions and 11 genes.
The model file names no subsystems; reactions are grouped by the subsystem or pathway that their identifiers have in BiGG, VMH, KEGG or MetaCyc, so a group may be only a fragment of its pathway.

- Chorismate + Ammonium => Anthranilate + H2O + H+ + Pyruvate in the cytosol. anthranilate synthase 2 (EC 4.1.3.27), encoded by PP_0417 and PP_0420.
- L-Arogenate => CO2 + H2O + L-Phenylalanine in the cytosol. L Arogenate hydro lyase (EC 4.2.1.51), encoded by PP_1769.
- L-Phenylalanine <=> D-phenylalanine in the cytosol. phenylalanine racemase, no gene assigned.
- NADP+ + Quinate <=> 3-Dehydroquinate + H+ + NADPH in the cytosol. quinate dehydrogenase NADP (EC 1.1.99.25), encoded by PP_2406.
- N-(5-Phospho-D-ribosyl)anthranilate => 1-(2-Carboxyphenylamino)-1-deoxy-D-ribulose 5-phosphate in the cytosol. Phosphoribosylanthranilate isomerase (EC 5.3.1.24), encoded by PP_1995 or 12633_01514.
- C'-(3-Indolyl)-glycerol 3-phosphate + L-Serine => Glyceraldehyde 3-phosphate + H2O + L-Tryptophan in the cytosol. L-serine hydrolyase (EC 4.2.1.20), encoded by PP_0082 and PP_0083.
- Phosphoenolpyruvate + Shikimate 5-phosphate => 5-O-(1-Carboxyvinyl)-3-phosphoshikimate + Phosphate in the cytosol. 3-phosphoshikimate 1-carboxyvinyltransferase (EC 2.5.1.19), encoded by PP_1770.
- ATP + Shikimate => ADP + H+ + Shikimate 5-phosphate in the chloroplast. Shikimate kinase (EC 2.7.1.71), encoded by 12633_05199.
- 3-Dehydroquinate => 3-Dehydroshikimate + H2O in the chloroplast. 3-deydroquinate dehydratase (EC 4.2.1.10), encoded by 12633_00641.

Genes: PP_0417, PP_0420, PP_1769, PP_2406, PP_1995, 12633_01514, PP_0082, PP_0083, PP_1770, 12633_05199, 12633_00641

Subsystem: Phenylalanine, tyrosine and tryptophan biosynthesis